Fatty acid biosynthesis in Holdemania filiformis DSM 12042
Subsystem of . (ModelSEED/MicrobiomeNotebooks), a genome-scale metabolic model of Holdemania filiformis DSM 12042. It holds 4 reactions and 4 genes.
The model file names no subsystems; reactions are grouped by the subsystem or pathway that their identifiers have in BiGG, VMH, KEGG or MetaCyc, so a group may be only a fragment of its pathway.

1. Palmitate:CoA ligase (AMP-forming), EC 6.2.1.3
   ATP + CoA + Palmitate => PPi + AMP + H+ + Palmitoyl-CoA  (cytosol)
   Genes: DKNBGD_10805

2. acetyl-CoA:[acyl-carrier-protein] S-acetyltransferase, EC 2.3.1.179, 2.3.1.180, 2.3.1.38
   Acetyl-CoA + ACP <=> CoA + Acetyl-ACP  (cytosol)
   Genes: DKNBGD_10810 or DKNBGD_11690

3. Acetyl-CoA:carbon-dioxide ligase (ADP-forming), EC 6.4.1.2
   ATP + Acetyl-CoA + H2CO3 => ADP + Phosphate + H+ + Malonyl-CoA  (cytosol)
   Genes: DKNBGD_10405

4. Malonyl-CoA:[acyl-carrier-protein] S-malonyltransferase, EC 2.3.1.39, 2.3.1.85, 2.3.1.86
   H+ + Malonyl-CoA + ACP <=> CoA + Malonyl-acyl-carrierprotein-  (cytosol)
   Genes: DKNBGD_10810 or DKNBGD_11690

Genes: DKNBGD_10810, DKNBGD_11690, DKNBGD_10805, DKNBGD_10405